556258.0 (lanl/friendlyNets): Ubiquinone and other terpenoid-quinone biosynthesis
Organism: Bacteroides sp. D1
12 reactions and 11 genes.
The model file names no subsystems; reactions are grouped by the subsystem or pathway that their identifiers have in BiGG, VMH, KEGG or MetaCyc, so a group may be only a fragment of its pathway.

- 2-Oxoglutarate + L-Tyrosine <-> L-Glutamate + p-hydroxyphenylpyruvate in the cytosol. L-Tyrosine:2-oxoglutarate aminotransferase (EC 2.6.1.1, 2.6.1.5, 2.6.1.57), encoded by (EEO48499.2 and EEO49346.1) or EEO51353.1 or EEO51353.1 or EEO49779.1 or EEO51353.1 or EEO52966.2.
- Chorismate <-> Isochorismate in the cytosol. Chorismate hydroxymutase (EC 5.4.4.2, 5.4.99.6), encoded by EEO52675.1 or EEO52675.1.
- Isochorismate + 2-Oxoglutarate + H+ -> 2-Succinyl-5-enolpyruvyl-6-hydroxy-3-cyclohexene-1-carboxylate + CO2 in the cytosol. 2-succinyl-5-enolpyruvyl-6-hydroxy-3-cyclohexene-1-carboxylate synthase (EC 2.2.1.9), encoded by EEO52676.1.
- 2-Succinyl-5-enolpyruvyl-6-hydroxy-3-cyclohexene-1-carboxylate -> Pyruvate + SHCHC in the cytosol. 2-succinyl-6-hydroxy-2,4-cyclohexadiene-1-carboxylate synthase (EC 4.2.99.20), no gene assigned.
- SHCHC -> H2O + Succinylbenzoate in the cytosol. (1R,6R)-6-hydroxy-2-succinylcyclohexa-2,4-diene-1-carboxylate hydrolyase (2-succinylbenzoate-forming) (EC 4.2.1.113), encoded by EEO52678.1.
- Succinylbenzoate + ATP + CoA -> PPi + AMP + H+ + Succinylbenzoyl-CoA in the cytosol. O-Succinylbenzoate:CoA ligase (AMP-forming) (EC 6.2.1.26), encoded by EEO52679.2.
- H+ + Succinylbenzoyl-CoA -> 1,4-Dihydroxy-2-naphthoyl-CoA + H2O in the cytosol. 4-(2-carboxyphenyl)-4-oxobutanoyl-CoA dehydratase (cyclizing) (EC 4.1.3.36), encoded by EEO52677.1.
- Chorismate -> 4-Hydroxybenzoate + Pyruvate in the cytosol. chorismate pyruvate-lyase (4-hydroxybenzoate-forming) (EC 4.1.3.40), no gene assigned.
- 4-Hydroxybenzoate + Farnesylfarnesylgeraniol -> 3-Octaprenyl-4-hydroxybenzoate + PPi + H+ in the cytosol. all-trans-octaprenyl-diphosphate:4-hydroxybenzoate 3-octaprenyltransferase (EC 2.5.1.-, 2.5.1.39), no gene assigned.
- 2-Octaprenyl-6-methoxyphenol + NADPH + O2 -> H2O + NADP + H+ + 2-Octaprenyl-6-methoxy-1,4-benzoquinone in the cytosol. rxn03396 (EC 1.14.13.-), no gene assigned.
- 2-Octaprenyl-6-methoxy-1,4-benzoquinone + S-Adenosyl-L-methionine -> 2-Octaprenyl-3-methyl-6-methoxy-1,4-benzoquinone + S-Adenosyl-homocysteine + H+ in the cytosol. rxn03397_c0 (EC 2.1.1.201), encoded by EEO50035.1.
- NADPH + O2 + H+ + 2-Octaprenyl-3-methyl-6-methoxy-1,4-benzoquinone -> 2-Octaprenyl-3-methyl-5-hydroxy-6-methoxy-1,4-benzoquinone + H2O + NADP in the cytosol. 2-Octaprenyl-3-methyl-6-methoxy-1,4-benzoquinone ,NADPH2:oxygen oxidoreductase (EC 1.14.13.-), no gene assigned.

Genes: EEO50035.1, EEO48499.2, EEO49346.1, EEO51353.1, EEO49779.1, EEO52966.2, EEO52676.1, EEO52677.1, EEO52679.2, EEO52675.1, EEO52678.1